One subsystem of C_beijerinckii_13821 (DriesClose/Validation-PaRMMoSaHN), a genome-scale metabolic model of an organism or community that the file does not name: 7 reactions and 5 genes.

1. L-Cysteine hydrogen-sulfide-lyase (deaminating; pyruvate-forming), EC 4.4.1.1, 4.2.1.15
   H2O + L-Cysteine -> H+ + Pyruvate + NH3 + H2S  (cytosol)
   Genes: EGBHEG_14115 or EGBHEG_16955 or EGBHEG_23870 or EGBHEG_23875 or EGBHEG_25975

2. L-Cystine L-Cysteine-lyase (deaminating), EC 4.4.1.1, 4.2.1.15
   H2O + L-Cystine <-> Pyruvate + NH3 + Thiocysteine  (cytosol)
   Genes: EGBHEG_14115 or EGBHEG_16955 or EGBHEG_23870 or EGBHEG_23875 or EGBHEG_25975

3. Cystathionine L-homocysteine-lyase (deaminating), EC 4.4.1.13, 4.4.1.6, 4.4.1.8
   H2O + Cystathionine -> Pyruvate + NH3 + Homocysteine  (cytosol)
   Genes: EGBHEG_16955 or EGBHEG_23870 or EGBHEG_23875 or EGBHEG_25975

4. Selenocystathionine L-homocysteine-lyase (deaminating), EC 4.4.1.13, 4.4.1.6, 4.4.1.8
   H2O + Selenocystathionine -> Pyruvate + NH3 + Selenohomocysteine  (cytosol)
   Genes: EGBHEG_16955 or EGBHEG_23870 or EGBHEG_23875 or EGBHEG_25975

5. S-Alkyl-L-cysteine alkylthiol-lyase (deaminating), EC 4.4.1.13, 4.4.1.6, 4.4.1.8
   H2O + H+ + S-Alkyl-L-cysteine -> Pyruvate + NH3 + Alkyl thiol  (cytosol)
   Genes: EGBHEG_16955 or EGBHEG_23870 or EGBHEG_23875 or EGBHEG_25975

6. RS-CH2-CH(NH3+)COO- thiol-lyase (deaminating), EC 4.4.1.13, 4.4.1.6, 4.4.1.8
   H2O + H+ + S-Aryl-L-cysteine -> Pyruvate + NH3 + RSH  (cytosol)
   Genes: EGBHEG_16955 or EGBHEG_23870 or EGBHEG_23875 or EGBHEG_25975

7. L-cystathionine L-homocysteine-lyase (deaminating; pyruvate-forming), EC 4.4.1.13, 4.4.1.6, 4.4.1.8
   H2O + (2R)-2-azaniumyl-4-{[(2R)-2-azaniumyl-2-carboxylatoethyl]sulfanyl}butanoate -> Pyruvate + NH3 + Homocysteine  (cytosol)
   Genes: EGBHEG_16955 or EGBHEG_23870 or EGBHEG_23875 or EGBHEG_25975

Genes: EGBHEG_14115, EGBHEG_16955, EGBHEG_23870, EGBHEG_23875, EGBHEG_25975

Subsystem: glucosinolate biosynthesis from hexahomomethionine